Nitrogen metabolism in Acinetobacter guillouiae NIPH 991
Subsystem of EMBL GEMs Acinetobacter guillouiae NIPH 991, a genome-scale metabolic model of Acinetobacter guillouiae NIPH 991. It holds 8 reactions and 6 genes.
The model file names no subsystems; reactions are grouped by the subsystem or pathway that their identifiers have in BiGG, VMH, KEGG or MetaCyc, so a group may be only a fragment of its pathway.

1. 4-(2-Aminoethyl)-1,2-benzenediol:oxygen oxidoreductase(deaminating)(flavin-containing), EC 1.4.99.4
   Dopamine + H2O + O2 -> 3,4-Dihydroxyphenylacetaldehyde + Hydrogen peroxide + Ammonium  (periplasm)

2. Allantoinase, EC 3.5.2.5
   Allantoin + H2O -> Allantoate + H+  (cytosol)
   Genes: WP_004821670.1 or WP_004823367.1

3. Carboxylic acid dissociation
   CO2 + H2O <-> Carbonic acid  (cytosol)
   Genes: WP_004822956.1

4. Nitrate reductase (Menaquinol-8) (periplasm), EC 1.7.99.4
   Menaquinol 8 [cytosol] + Nitrate [periplasm] -> Menaquinone 8 [cytosol] + H2O [periplasm] + Nitrite [periplasm]

5. Nitric oxide dioxygenase, EC 1.14.12.17
   Nicotinamide adenine dinucleotide - reduced + 2 Nitric oxide + 2 O2 -> H+ + Nicotinamide adenine dinucleotide + 2 Nitrate  (cytosol)
   Genes: WP_004816861.1

6. Ferredoxin-nitrate reductase, EC 1.7.7.2
   2 H+ + Nitrate + 2 Reduced ferredoxin -> H2O + Nitrite + 2 Oxidized ferredoxin  (cytosol)
   Genes: WP_004819897.1

7. Nitric oxide dioxygenase, EC 1.14.12.17
   Nicotinamide adenine dinucleotide phosphate - reduced + 2 Nitric oxide + 2 O2 -> H+ + Nicotinamide adenine dinucleotide phosphate + 2 Nitrate  (cytosol)
   Genes: WP_004816861.1

8. Ureidoglycolate hydrolase, EC 3.5.3.19
   2 H+ + H2O + (-)-Ureidoglycolate -> CO2 + Glyoxylate + 2 Ammonium  (cytosol)
   Genes: WP_004821660.1

Genes: WP_004821670.1, WP_004823367.1, WP_004822956.1, WP_004819897.1, WP_004816861.1, WP_004821660.1